Model Exported from COBRA Toolbox (hongzhonglu/yeast_GEM_multi_omics_analysis): Pyruvate metabolism
Organism: Saccharomyces cerevisiae S288C
13 reactions and 15 genes.

- acetate + ATP + CoA => acetyl-CoA + AMP + diphosphate in the cytoplasm. acetyl-CoA synthetase, encoded by ACS1 [YAL054C] or ACS2 [YLR153C].
- acetate + ATP + CoA => acetyl-CoA + AMP + diphosphate in the cytoplasm. acetyl-CoA synthetase nuclear, encoded by ACS2 [YLR153C].
- 2-oxoglutarate + acetyl-CoA + H2O => CoA + H+ + homocitrate in the cytoplasm. homocitrate synthase, encoded by LYS21 [YDL131W] or LYS20 [YDL182W]. MetaNetX ID curated (PR #220)
- acetaldehyde + H2O + NADP(+) => acetate + 2 H+ + NADPH in the cytoplasm. aldehyde dehydrogenase (acetylaldehyde, NADP), encoded by ALD5 [YER073W] or ALD4 [YOR374W].
- acetate + ATP + CoA => acetyl-CoA + AMP + diphosphate in the cytoplasm. acetyl-CoA synthetase, encoded by ACS1 [YAL054C].
- 2-oxoglutarate + acetyl-CoA + H2O => CoA + H+ + homocitrate in the cytoplasm. homocitrate synthase, encoded by LYS21 [YDL131W] or LYS20 [YDL182W]. MetaNetX ID curated (PR #220)
- acetate + succinyl-CoA <=> acetyl-CoA + succinate in the cytoplasm. succinyl-CoA:acetate CoA transferase, encoded by ACH1 [YBL015W].
- H+ + methylglyoxal + NADPH => (S)-lactaldehyde + NADP(+) in the cytoplasm. L-lactaldehyde:NADP+ 1-oxidoreductase, encoded by GRE3 [YHR104W] or GRE2 [YOL151W].
- glutathione + methylglyoxal => (R)-S-lactoylglutathione in the cytoplasm. lactoylglutathione lyase, encoded by GLO1 [YML004C].
- (S)-malate + NAD => CO2 + NADH + pyruvate in the cytoplasm. malic enzyme (NAD), encoded by MAE1 [YKL029C].
- pyruvate + 2-hydroxyglutarate => (R)-lactate + 2-oxoglutarate in the cytoplasm. (R)-2-hydroxyglutarate:pyruvate oxidoreductase, encoded by DLD2 [YDL178W] or DLD3 [YEL071W].
- (S)-malate + NADP(+) => CO2 + NADPH + pyruvate in the cytoplasm. malic enzyme (NADP), encoded by MAE1 [YKL029C].
- ATP + bicarbonate + pyruvate => ADP + H+ + oxaloacetate + phosphate in the cytoplasm. pyruvate carboxylase, encoded by PYC2 [YBR218C] or PYC1 [YGL062W].

Genes: ACS1, ACS2, ALD5, ALD4, LYS21, LYS20, GRE3, GRE2, GLO1, MAE1, PYC2, PYC1, ACH1, DLD2, DLD3